SGB_006 (petemeng/metagenomics-best-practices): stearate biosynthesis II (bacteria and plants)
Organism: an organism or community that the file does not name
114 reactions and 17 genes.

- ATP + CoA + Butyrate => PPi + H+ + AMP + Butyryl-CoA in the cytosol. Butanoate:CoA ligase (AMP-forming) (EC 6.2.1.2, 6.2.1.3), encoded by SGB_006__k141_14574_10 or SGB_006__k141_26827_2 or SGB_006__k141_30010_7 or SGB_006__k141_45418_13 or SGB_006__k141_46508_5. KEGG R01176; MetaNetX MNXR106852.
- ATP + CoA + Palmitate => PPi + H+ + AMP + Palmitoyl-CoA in the cytosol. Palmitate:CoA ligase (AMP-forming) (EC 6.2.1.2, 6.2.1.3), encoded by SGB_006__k141_14574_10 or SGB_006__k141_26827_2 or SGB_006__k141_30010_7 or SGB_006__k141_45418_13 or SGB_006__k141_46508_5. KEGG R01280; MetaNetX MNXR99153.
- ATP + CoA + fa1 => PPi + AMP + fa1coa in the cytosol. FACOAL140(ISO) (EC 6.2.1.2, 6.2.1.3), encoded by SGB_006__k141_14574_10 or SGB_006__k141_26827_2 or SGB_006__k141_30010_7 or SGB_006__k141_45418_13 or SGB_006__k141_46508_5.
- ATP + CoA + fa4 => PPi + AMP + fa4coa in the cytosol. FACOAL150(anteiso) (EC 6.2.1.2, 6.2.1.3), encoded by SGB_006__k141_14574_10 or SGB_006__k141_26827_2 or SGB_006__k141_30010_7 or SGB_006__k141_45418_13 or SGB_006__k141_46508_5.
- ATP + CoA + fa3 => PPi + AMP + fa3coa in the cytosol. FACOAL150(ISO) (EC 6.2.1.2, 6.2.1.3), encoded by SGB_006__k141_14574_10 or SGB_006__k141_26827_2 or SGB_006__k141_30010_7 or SGB_006__k141_45418_13 or SGB_006__k141_46508_5.
- ATP + CoA + fa6 => PPi + AMP + fa6coa in the cytosol. FACOAL160(ISO) (EC 6.2.1.2, 6.2.1.3), encoded by SGB_006__k141_14574_10 or SGB_006__k141_26827_2 or SGB_006__k141_30010_7 or SGB_006__k141_45418_13 or SGB_006__k141_46508_5.
- ATP + CoA + fa12 => PPi + AMP + fa12coa in the cytosol. FACOAL170(anteiso) (EC 6.2.1.2, 6.2.1.3), encoded by SGB_006__k141_14574_10 or SGB_006__k141_26827_2 or SGB_006__k141_30010_7 or SGB_006__k141_45418_13 or SGB_006__k141_46508_5.
- ATP + CoA + fa11 => PPi + AMP + fa11coa in the cytosol. FACOAL170(ISO) (EC 6.2.1.2, 6.2.1.3), encoded by SGB_006__k141_14574_10 or SGB_006__k141_26827_2 or SGB_006__k141_30010_7 or SGB_006__k141_45418_13 or SGB_006__k141_46508_5.
- H+ + NADH + (2E)-Dodecenoyl-[acp] => NAD + Dodecanoyl-ACP in the cytosol. Dodecanoyl-[acyl-carrier protein]:malonyl-CoA C-acyltransferase(decarboxylating, oxoacyl- and enoyl-reducing) (EC 2.3.1.85, 2.3.1.86), encoded by SGB_006__k141_14574_10 or SGB_006__k141_26827_2 or SGB_006__k141_30010_7 or SGB_006__k141_45418_13 or SGB_006__k141_46508_5. KEGG R04724; MetaNetX MNXR109080.
- H+ + Dodecanoyl-ACP + Malonyl-acyl-carrierprotein- => CO2 + 3-oxotetradecanoyl-acp + ACP in the cytosol. dodecanoyl-[acyl-carrier-protein]:malonyl-[acyl-carrier-protein] C-acyltransferase (decarboxylating) (EC 2.3.1.179, 2.3.1.41), encoded by SGB_006__k141_13347_2 or SGB_006__k141_14574_10 or SGB_006__k141_26827_2 or SGB_006__k141_29131_1 or SGB_006__k141_30010_7 or SGB_006__k141_38698_2 or SGB_006__k141_39904_1 or SGB_006__k141_45418_13 or SGB_006__k141_46508_5 or SGB_006__k141_48981_3. KEGG R04726; MetaNetX MNXR109082.
- NADP + HMA <=> H+ + NADPH + 3-oxotetradecanoyl-acp in the cytosol. (3R)-3-Hydroxytetradecanoyl-[acyl-carrier-protein]:NADP+ oxidoreductase (EC 2.3.1.85, 2.3.1.86), encoded by SGB_006__k141_14574_10 or SGB_006__k141_26827_2 or SGB_006__k141_29131_2 or SGB_006__k141_30010_7 or SGB_006__k141_45418_13 or SGB_006__k141_46508_5 or SGB_006__k141_48981_1. KEGG R04566; MetaNetX MNXR94944.
- H2O + Dodecanoyl-ACP => H+ + ACP + ddca in the cytosol. Dodecanoyl-[acyl-carrier-protein] hydrolase (EC 3.1.2.21), encoded by SGB_006__k141_6184_4 or SGB_006__k141_8235_1. KEGG R04014; MetaNetX MNXR108591.
- ATP + CoA + ddca => PPi + H+ + AMP + Lauroyl-CoA in the cytosol. acyl-coenzyme A ligase (EC 6.2.1.2, 6.2.1.3), encoded by SGB_006__k141_14574_10 or SGB_006__k141_26827_2 or SGB_006__k141_30010_7 or SGB_006__k141_45418_13 or SGB_006__k141_46508_5. MetaNetX MNXR120051.
- (R)-3-Hydroxybutanoyl-[acyl-carrier protein] => H2O + But-2-enoyl-[acyl-carrier protein] in the cytosol. (3R)-3-Hydroxybutanoyl-[acyl-carrier-protein] hydro-lyase (EC 4.2.1.59), encoded by SGB_006__k141_27592_3 or SGB_006__k141_45597_4 or SGB_006__k141_5325_1. KEGG R04428; MetaNetX MNXR94886.
- H+ + NADH + But-2-enoyl-[acyl-carrier protein] => NAD + Butyryl-ACP in the cytosol. Butyryl-[acyl-carrier protein]:malonyl-CoA C-acyltransferase(decarboxylating, oxoacyl- and enoyl-reducing) (EC 2.3.1.85, 2.3.1.86), encoded by SGB_006__k141_14574_10 or SGB_006__k141_26827_2 or SGB_006__k141_30010_7 or SGB_006__k141_45418_13 or SGB_006__k141_46508_5. KEGG R04429; MetaNetX MNXR108883.
- H+ + Butyryl-ACP + Malonyl-acyl-carrierprotein- => CO2 + 3-Oxohexanoyl-[acp] + ACP in the cytosol. butyryl-[acyl-carrier protein]:malonyl-[acyl-carrier-protein] C-acyltransferase (decarboxylating) (EC 2.3.1.179, 2.3.1.41), encoded by SGB_006__k141_13347_2 or SGB_006__k141_14574_10 or SGB_006__k141_26827_2 or SGB_006__k141_29131_1 or SGB_006__k141_30010_7 or SGB_006__k141_38698_2 or SGB_006__k141_39904_1 or SGB_006__k141_45418_13 or SGB_006__k141_46508_5 or SGB_006__k141_48981_3. KEGG R04952; MetaNetX MNXR109245.
- NADP + D-3-Hydroxyhexanoyl-[acp] <=> H+ + NADPH + 3-Oxohexanoyl-[acp] in the cytosol. (3R)-3-Hydroxyhexanoyl-[acyl-carrier-protein]:NADP+ oxidoreductase (EC 2.3.1.85, 2.3.1.86), encoded by SGB_006__k141_14574_10 or SGB_006__k141_26827_2 or SGB_006__k141_29131_2 or SGB_006__k141_30010_7 or SGB_006__k141_45418_13 or SGB_006__k141_46508_5 or SGB_006__k141_48981_1. KEGG R04953; MetaNetX MNXR94952.
- (R)-3-Hydroxyacyl-[acyl-carrier protein] <=> H2O + But-2-enoyl-[acyl-carrier protein] in the cytosol. 3-hydroxyacyl-[acyl-carrier-protein] dehydratase (n-C4:0) (EC 4.2.1.59), encoded by SGB_006__k141_27592_3 or SGB_006__k141_45597_4 or SGB_006__k141_5325_1.
- D-3-Hydroxyhexanoyl-[acp] <=> H2O + (2E)-Hexenoyl-[acp] in the cytosol. (3R)-3-Hydroxybutanoyl-[acyl-carrier-protein] hydro-lyase (EC 2.3.1.85, 2.3.1.86), encoded by SGB_006__k141_14574_10 or SGB_006__k141_26827_2 or SGB_006__k141_27592_3 or SGB_006__k141_30010_7 or SGB_006__k141_45418_13 or SGB_006__k141_45597_4 or SGB_006__k141_46508_5 or SGB_006__k141_5325_1. KEGG R04954; MetaNetX MNXR94887.
- H+ + NADH + (2E)-Hexenoyl-[acp] => NAD + Hexanoyl-ACP in the cytosol. Hexanoyl-[acyl-carrier protein]:malonyl-CoA C-acyltransferase(decarboxylating, oxoacyl- and enoyl-reducing) (EC 2.3.1.85, 2.3.1.86), encoded by SGB_006__k141_14574_10 or SGB_006__k141_26827_2 or SGB_006__k141_30010_7 or SGB_006__k141_45418_13 or SGB_006__k141_46508_5. KEGG R04955; MetaNetX MNXR109246.
- H+ + Hexanoyl-ACP + Malonyl-acyl-carrierprotein- => CO2 + 3-oxooctanoyl-acp + ACP in the cytosol. hexanoyl-[acyl-carrier protein]:malonyl-[acyl-carrier-protein] C-acyltransferase (decarboxylating) (EC 2.3.1.179, 2.3.1.41), encoded by SGB_006__k141_13347_2 or SGB_006__k141_14574_10 or SGB_006__k141_26827_2 or SGB_006__k141_29131_1 or SGB_006__k141_30010_7 or SGB_006__k141_38698_2 or SGB_006__k141_39904_1 or SGB_006__k141_45418_13 or SGB_006__k141_46508_5 or SGB_006__k141_48981_3. KEGG R04957; MetaNetX MNXR109248.
- NADP + (R)-3-Hydroxyoctanoyl-[acyl-carrier protein] <=> H+ + NADPH + 3-oxooctanoyl-acp in the cytosol. (3R)-3-Hydroxyoctanoyl-[acyl-carrier-protein]:NADP+ oxidoreductase (EC 2.3.1.85, 2.3.1.86), encoded by SGB_006__k141_14574_10 or SGB_006__k141_26827_2 or SGB_006__k141_29131_2 or SGB_006__k141_30010_7 or SGB_006__k141_45418_13 or SGB_006__k141_46508_5 or SGB_006__k141_48981_1. KEGG R04536; MetaNetX MNXR94953.
- R-3-hydroxypalmitoyl-acyl-carrierprotein- <=> H2O + (2E)-Hexadecenoyl-[acp] in the cytosol. (3R)-3-Hydroxypalmitoyl-[acyl-carrier-protein] hydro-lyase (EC 2.3.1.85, 2.3.1.86), encoded by SGB_006__k141_14574_10 or SGB_006__k141_26827_2 or SGB_006__k141_27592_3 or SGB_006__k141_30010_7 or SGB_006__k141_45418_13 or SGB_006__k141_45597_4 or SGB_006__k141_46508_5 or SGB_006__k141_5325_1. KEGG R04544; MetaNetX MNXR94881.
- H+ + NADH + (2E)-Hexadecenoyl-[acp] => NAD + hexadecanoyl-acp in the cytosol. Hexadecanoyl-[acyl-carrier protein]:malonyl-CoA C-acyltransferase(decarboxylating, oxoacyl- and enoyl-reducing) (EC 2.3.1.85, 2.3.1.86), encoded by SGB_006__k141_14574_10 or SGB_006__k141_26827_2 or SGB_006__k141_30010_7 or SGB_006__k141_45418_13 or SGB_006__k141_46508_5. KEGG R04969; MetaNetX MNXR109258.
- H+ + NADH + (2E)-Hexadecenoyl-[acp] => NAD + Palmitoyl-ACP in the cytosol. trans hexadecenoyl-[acp] reductase (EC 1.3.1.9), no gene assigned.
- H+ + Malonyl-acyl-carrierprotein- + Palmitoyl-ACP => CO2 + ACP + 3-Oxooctadecanoyl-[acyl-carrier protein] in the cytosol. 3-oxoacyl-[acyl-carrier-protein] synthase (n-C18:0) (EC 2.3.1.179, 2.3.1.41), encoded by SGB_006__k141_29131_1 or SGB_006__k141_39904_1 or SGB_006__k141_48981_3.
- H+ + NADPH + 3-Oxooctadecanoyl-[acyl-carrier protein] <=> NADP + R-3-Hydroxyoctadecanoyl-acyl-carrierprotein- in the cytosol. 3-oxoacyl-[acyl-carrier-protein] reductase (n-C18:0) (EC 1.1.1.100), encoded by SGB_006__k141_29131_2 or SGB_006__k141_48981_1.
- R-3-Hydroxyoctadecanoyl-acyl-carrierprotein- => H2O + trans-octadec-2-enoyl-[acyl-carrier protein] in the cytosol. 3-hydroxyacyl-[acyl-carrier-protein] dehydratase (n-C18:0) (EC 4.2.1.59), encoded by SGB_006__k141_27592_3 or SGB_006__k141_45597_4 or SGB_006__k141_5325_1. KEGG R07764; MetaNetX MNXR94883.
- (R)-3-Hydroxyoctanoyl-[acyl-carrier protein] => H2O + (2E)-Octenoyl-[acp] in the cytosol. (3R)-3-Hydroxybutanoyl-[acyl-carrier-protein] hydro-lyase (EC 2.3.1.85, 2.3.1.86), encoded by SGB_006__k141_14574_10 or SGB_006__k141_26827_2 or SGB_006__k141_27592_3 or SGB_006__k141_30010_7 or SGB_006__k141_45418_13 or SGB_006__k141_45597_4 or SGB_006__k141_46508_5 or SGB_006__k141_5325_1. KEGG R04537; MetaNetX MNXR94888.
- H+ + NADH + (2E)-Octenoyl-[acp] => NAD + Octanoyl-ACP in the cytosol. Octanoyl-[acyl-carrier protein]:malonyl-CoA C-acyltransferase(decarboxylating, oxoacyl- and enoyl-reducing) (EC 2.3.1.85, 2.3.1.86), encoded by SGB_006__k141_14574_10 or SGB_006__k141_26827_2 or SGB_006__k141_30010_7 or SGB_006__k141_45418_13 or SGB_006__k141_46508_5. KEGG R04958; MetaNetX MNXR109249.
- H+ + Octanoyl-ACP + Malonyl-acyl-carrierprotein- => CO2 + 3-oxodecanoyl-acp + ACP in the cytosol. Octanoyl-[acyl-carrier protein]:malonyl-[acyl-carrier-protein] C-acyltransferase (decarboxylating) (EC 2.3.1.179, 2.3.1.41), encoded by SGB_006__k141_13347_2 or SGB_006__k141_14574_10 or SGB_006__k141_26827_2 or SGB_006__k141_29131_1 or SGB_006__k141_30010_7 or SGB_006__k141_38698_2 or SGB_006__k141_39904_1 or SGB_006__k141_45418_13 or SGB_006__k141_46508_5 or SGB_006__k141_48981_3. KEGG R04960; MetaNetX MNXR109251.
- H+ + NADPH + 3-oxodecanoyl-acp => NADP + (R)-3-Hydroxydecanoyl-[acyl-carrier protein] in the cytosol. (3R)-3-Hydroxydecanoyl-[acyl-carrier-protein]:NADP+ oxidoreductase (EC 2.3.1.85, 2.3.1.86), encoded by SGB_006__k141_14574_10 or SGB_006__k141_26827_2 or SGB_006__k141_29131_2 or SGB_006__k141_30010_7 or SGB_006__k141_45418_13 or SGB_006__k141_46508_5 or SGB_006__k141_48981_1. KEGG R04534; MetaNetX MNXR94941.
- (R)-3-Hydroxydecanoyl-[acyl-carrier protein] <=> H2O + (2E)-Decenoyl-[acp] in the cytosol. (3R)-3-Hydroxybutanoyl-[acyl-carrier-protein] hydro-lyase (EC 2.3.1.85, 2.3.1.86), encoded by SGB_006__k141_14574_10 or SGB_006__k141_26827_2 or SGB_006__k141_27592_3 or SGB_006__k141_30010_7 or SGB_006__k141_45418_13 or SGB_006__k141_45597_4 or SGB_006__k141_46508_5 or SGB_006__k141_5325_1. KEGG R04535; MetaNetX MNXR94876.
- H+ + NADH + (2E)-Decenoyl-[acp] => NAD + Decanoyl-ACP in the cytosol. Decanoyl-[acyl-carrier protein]:malonyl-CoA C-acyltransferase(decarboxylating, oxoacyl- and enoyl-reducing) (EC 2.3.1.85, 2.3.1.86), encoded by SGB_006__k141_14574_10 or SGB_006__k141_26827_2 or SGB_006__k141_30010_7 or SGB_006__k141_45418_13 or SGB_006__k141_46508_5. KEGG R04961; MetaNetX MNXR109252.
- H+ + Decanoyl-ACP + Malonyl-acyl-carrierprotein- => CO2 + 3-oxododecanoyl-acp + ACP in the cytosol. Decanoyl-[acyl-carrier protein]:malonyl-[acyl-carrier-protein] C-acyltransferase (decarboxylating) (EC 2.3.1.179, 2.3.1.41), encoded by SGB_006__k141_13347_2 or SGB_006__k141_14574_10 or SGB_006__k141_26827_2 or SGB_006__k141_29131_1 or SGB_006__k141_30010_7 or SGB_006__k141_38698_2 or SGB_006__k141_39904_1 or SGB_006__k141_45418_13 or SGB_006__k141_46508_5 or SGB_006__k141_48981_3. KEGG R04963; MetaNetX MNXR109254.
- NADP + D-3-Hydroxydodecanoyl-[acp] <=> H+ + NADPH + 3-oxododecanoyl-acp in the cytosol. (3R)-3-Hydroxydodecanoyl-[acyl-carrier-protein]:NADP+ oxidoreductase (EC 2.3.1.85, 2.3.1.86), encoded by SGB_006__k141_14574_10 or SGB_006__k141_26827_2 or SGB_006__k141_29131_2 or SGB_006__k141_30010_7 or SGB_006__k141_45418_13 or SGB_006__k141_46508_5 or SGB_006__k141_48981_1. KEGG R04964; MetaNetX MNXR94942.
- H2O + Decanoyl-ACP => H+ + ACP + Decanoate in the cytosol. fatty-acyl-ACP hydrolase (EC 3.1.2.14), no gene assigned. KEGG R08158; MetaNetX MNXR111735.
- ATP + CoA + Decanoate => PPi + H+ + AMP + Decanoyl-CoA in the cytosol. fatty-acid--CoA ligase (decanoate), peroxisomal (EC 6.2.1.2, 6.2.1.3), encoded by SGB_006__k141_14574_10 or SGB_006__k141_26827_2 or SGB_006__k141_30010_7 or SGB_006__k141_45418_13 or SGB_006__k141_46508_5. MetaNetX MNXR118203.
- H2O + Octanoyl-ACP => H+ + ACP + octanoate in the cytosol. fatty-acyl-ACP hydrolase (EC 3.1.2.14), no gene assigned. KEGG R08157; MetaNetX MNXR111734.
- ATP + CoA + octanoate => PPi + H+ + AMP + Octanoyl-CoA in the cytosol. octanoyl-CoA ligase (EC 6.2.1.2, 6.2.1.3), encoded by SGB_006__k141_14574_10 or SGB_006__k141_26827_2 or SGB_006__k141_30010_7 or SGB_006__k141_45418_13 or SGB_006__k141_46508_5. MetaNetX MNXR99205.
- HMA <=> H2O + (2E)-Tetradecenoyl-[acp] in the cytosol. (3R)-3-Hydroxypalmitoyl-[acyl-carrier-protein] hydro-lyase (EC 2.3.1.85, 2.3.1.86), encoded by SGB_006__k141_14574_10 or SGB_006__k141_26827_2 or SGB_006__k141_27592_3 or SGB_006__k141_30010_7 or SGB_006__k141_45418_13 or SGB_006__k141_45597_4 or SGB_006__k141_46508_5 or SGB_006__k141_5325_1. KEGG R04568; MetaNetX MNXR94879.
- H+ + NADH + (2E)-Tetradecenoyl-[acp] => NAD + Myristoyl-ACP in the cytosol. Tetradecanoyl-[acyl-carrier protein]:malonyl-CoA C-acyltransferase(decarboxylating, oxoacyl- and enoyl-reducing) (EC 2.3.1.85, 2.3.1.86), encoded by SGB_006__k141_14574_10 or SGB_006__k141_26827_2 or SGB_006__k141_30010_7 or SGB_006__k141_45418_13 or SGB_006__k141_46508_5. KEGG R04966; MetaNetX MNXR109255.
- H+ + Myristoyl-ACP + Malonyl-acyl-carrierprotein- => CO2 + 3-oxohexadecanoyl-acp + ACP in the cytosol. Tetradecanoyl-[acyl-carrier protein]:malonyl-[acyl-carrier-protein] C-acyltransferase (decarboxylating) (EC 2.3.1.179, 2.3.1.41), encoded by SGB_006__k141_13347_2 or SGB_006__k141_14574_10 or SGB_006__k141_26827_2 or SGB_006__k141_29131_1 or SGB_006__k141_30010_7 or SGB_006__k141_38698_2 or SGB_006__k141_39904_1 or SGB_006__k141_45418_13 or SGB_006__k141_46508_5 or SGB_006__k141_48981_3. KEGG R04968; MetaNetX MNXR109257.
- NADP + R-3-hydroxypalmitoyl-acyl-carrierprotein- <=> H+ + NADPH + 3-oxohexadecanoyl-acp in the cytosol. (3R)-3-Hydroxypalmitoyl-[acyl-carrier-protein]:NADP+ oxidoreductase (EC 2.3.1.85, 2.3.1.86), encoded by SGB_006__k141_14574_10 or SGB_006__k141_26827_2 or SGB_006__k141_29131_2 or SGB_006__k141_30010_7 or SGB_006__k141_45418_13 or SGB_006__k141_46508_5 or SGB_006__k141_48981_1. KEGG R04543; MetaNetX MNXR94946.
- H2O + Myristoyl-ACP => H+ + ACP + Myristic acid in the cytosol. fatty-acyl-ACP hydrolase (EC 3.1.2.14), no gene assigned. KEGG R08159; MetaNetX MNXR111736.
- ATP + CoA + Myristic acid => PPi + H+ + AMP + Myristoyl-CoA in the cytosol. acyl-coenzyme A ligase (EC 6.2.1.2, 6.2.1.3), encoded by SGB_006__k141_14574_10 or SGB_006__k141_26827_2 or SGB_006__k141_30010_7 or SGB_006__k141_45418_13 or SGB_006__k141_46508_5.
- NADP + (R)-3-Hydroxybutanoyl-[acyl-carrier protein] <=> H+ + NADPH + Acetoacetyl-ACP in the cytosol. (3R)-3-Hydroxybutanoyl-[acyl-carrier protein]:NADP+ oxidoreductase (EC 2.3.1.85, 2.3.1.86), encoded by SGB_006__k141_14574_10 or SGB_006__k141_26827_2 or SGB_006__k141_29131_2 or SGB_006__k141_30010_7 or SGB_006__k141_45418_13 or SGB_006__k141_46508_5 or SGB_006__k141_48981_1. KEGG R04533; MetaNetX MNXR94951.
- H+ + Malonyl-acyl-carrierprotein- + Acetyl-ACP => CO2 + Acetoacetyl-ACP + ACP in the cytosol. Acyl-[acyl-carrier-protein]:malonyl-[acyl-carrier-protein] C-acyltransferase (decarboxylating) (EC 2.3.1.179, 2.3.1.41), encoded by SGB_006__k141_13347_2 or SGB_006__k141_14574_10 or SGB_006__k141_26827_2 or SGB_006__k141_29131_1 or SGB_006__k141_30010_7 or SGB_006__k141_38698_2 or SGB_006__k141_39904_1 or SGB_006__k141_45418_13 or SGB_006__k141_46508_5 or SGB_006__k141_48981_3. KEGG R04355; MetaNetX MNXR100912.
- H+ + NADPH + 4-methyl-3-oxo-hexanoyl-ACP <=> NADP + 4-methyl-3-hydroxy-hexanoyl-ACP in the cytosol. 4-methyl-3-oxo-hexanoyl-ACP:NADP+ oxidoreductase (EC 1.1.1.100), encoded by SGB_006__k141_29131_2 or SGB_006__k141_48981_1.
- H+ + NADPH + 6-methyl-3-oxo-octanoyl-ACP <=> NADP + 6-methyl-3-hydroxy-octanoyl-ACP in the cytosol. 6-methyl-3-oxo-octanoyl-ACP:NADP+ oxidoreductase (EC 1.1.1.100), encoded by SGB_006__k141_29131_2 or SGB_006__k141_48981_1.
- H+ + NADPH + 8-methyl-3-oxo-decanoyl-ACP <=> NADP + 8-methyl-3-hydroxy-decanoyl-ACP in the cytosol. 8-methyl-3-oxo-decanoyl-ACP:NADP+ oxidoreductase (EC 1.1.1.100), encoded by SGB_006__k141_29131_2 or SGB_006__k141_48981_1.
- H+ + NADPH + 10-methyl-3-oxo-dodecanoyl-ACP <=> NADP + 10-methyl-3-hydroxy-dodecanoyl-ACP in the cytosol. 10-methyl-3-oxo-dodecanoyl-ACP:NADP+ oxidoreductase (EC 1.1.1.100), encoded by SGB_006__k141_29131_2 or SGB_006__k141_48981_1.
- H+ + NADPH + 12-methyl-3-oxo-tetra-decanoyl-ACP <=> NADP + 12-methyl-3-hydroxy-tetra-decanoyl-ACP in the cytosol. 12-methyl-3-oxo-tetra-decanoyl-ACP:NADP+ oxidoreductase (EC 1.1.1.100), encoded by SGB_006__k141_29131_2 or SGB_006__k141_48981_1.
- H+ + NADPH + 14-methyl-3-oxo-hexa-decanoyl-ACP <=> NADP + 14-methyl-3-hydroxy-hexa-decanoyl-ACP in the cytosol. 14-methyl-3-oxo-hexa-decanoyl-ACP:NADP+ oxidoreductase (EC 1.1.1.100), encoded by SGB_006__k141_29131_2 or SGB_006__k141_48981_1.
- H+ + NADPH + 5-methyl-3-oxo-hexanoyl-ACP <=> NADP + 5-methyl-3-hydroxy-hexanoyl-ACP in the cytosol. 5-methyl-3-oxo-hexanoyl-ACP:NADP+ oxidoreductase (EC 1.1.1.100), encoded by SGB_006__k141_29131_2 or SGB_006__k141_48981_1.
- H+ + NADPH + 7-methyl-3-oxo-octanoyl-ACP <=> NADP + 7-methyl-3-hydroxy-octanoyl-ACP in the cytosol. 7-methyl-3-oxo-octanoyl-ACP:NADP+ oxidoreductase (EC 1.1.1.100), encoded by SGB_006__k141_29131_2 or SGB_006__k141_48981_1.
- H+ + NADPH + 9-methyl-3-oxo-decanoyl-ACP <=> NADP + 9-methyl-3-hydroxy-decanoyl-ACP in the cytosol. 9-methyl-3-oxo-decanoyl-ACP:NADP+ oxidoreductase (EC 1.1.1.100), encoded by SGB_006__k141_29131_2 or SGB_006__k141_48981_1.
- H+ + NADPH + 11-methyl-3-oxo-dodecanoyl-ACP <=> NADP + 11-methyl-3-hydroxy-dodecanoyl-ACP in the cytosol. 11-methyl-3-oxo-dodecanoyl-ACP:NADP+ oxidoreductase (EC 1.1.1.100), encoded by SGB_006__k141_29131_2 or SGB_006__k141_48981_1.
- H+ + NADPH + 13-methyl-3-oxo-tetra-decanoyl-ACP <=> NADP + 13-methyl-3-hydroxy-tetra-decanoyl-ACP in the cytosol. 13-methyl-3-oxo-tetra-decanoyl-ACP:NADP+ oxidoreductase (EC 1.1.1.100), encoded by SGB_006__k141_29131_2 or SGB_006__k141_48981_1.
- H+ + NADPH + 15-methyl-3-oxo-hexa-decanoyl-ACP <=> NADP + 15-methyl-3-hydroxy-hexa-decanoyl-ACP in the cytosol. 15-methyl-3-oxo-hexa-decanoyl-ACP:NADP+ oxidoreductase (EC 1.1.1.100), encoded by SGB_006__k141_29131_2 or SGB_006__k141_48981_1.
- H+ + NADPH + 4-methyl-3-oxo-pentanoyl-ACP <=> NADP + 4-methyl-3-hydroxy-pentanoyl-ACP in the cytosol. 4-methyl-3-oxo-pentanoyl-ACP:NADP+ oxidoreductase (EC 1.1.1.100), encoded by SGB_006__k141_29131_2 or SGB_006__k141_48981_1.
- H+ + NADPH + 6-methyl-3-oxo-heptanoyl-ACP <=> NADP + 6-methyl-3-hydroxy-heptanoyl-ACP in the cytosol. 6-methyl-3-oxo-heptanoyl-ACP:NADP+ oxidoreductase (EC 1.1.1.100), encoded by SGB_006__k141_29131_2 or SGB_006__k141_48981_1.
- H+ + NADPH + 8-methyl-3-oxo-nonanoyl-ACP <=> NADP + 8-methyl-3-hydroxy-nonanoyl-ACP in the cytosol. 8-methyl-3-oxo-nonanoyl-ACP:NADP+ oxidoreductase (EC 1.1.1.100), encoded by SGB_006__k141_29131_2 or SGB_006__k141_48981_1.
- H+ + NADPH + 10-methyl-3-oxo-undecanoyl-ACP <=> NADP + 10-methyl-3-hydroxy-undecanoyl-ACP in the cytosol. 10-methyl-3-oxo-undecanoyl-ACP:NADP+ oxidoreductase (EC 1.1.1.100), encoded by SGB_006__k141_29131_2 or SGB_006__k141_48981_1.
- H+ + NADPH + 12-methyl-3-oxo-tridecanoyl-ACP <=> NADP + 12-methyl-3-hydroxy-tridecanoyl-ACP in the cytosol. 12-methyl-3-oxo-tridecanoyl-ACP:NADP+ oxidoreductase (EC 1.1.1.100), encoded by SGB_006__k141_29131_2 or SGB_006__k141_48981_1.
- H+ + NADPH + 14-methyl-3-oxo-pentadecanoyl-ACP <=> NADP + 14-methyl-3-hydroxy-pentadecanoyl-ACP in the cytosol. 14-methyl-3-oxo-pentadecanoyl-ACP:NADP+ oxidoreductase (EC 1.1.1.100), encoded by SGB_006__k141_29131_2 or SGB_006__k141_48981_1.
- H+ + NADPH + 3-Oxooctodecanoyl-ACP <=> NADP + 3-Hydroxyoctodecanoyl-ACP in the cytosol. 3-Hydroxyoctodecanoyl-ACP:NADP+ oxidoreductase (EC 1.1.1.100), encoded by SGB_006__k141_29131_2 or SGB_006__k141_48981_1.
- H+ + NADH + trans-2,3-Dehydroacyl-[acyl-carrier protein] => NAD + Acyl-[acyl-carrier protein] in the cytosol. acyl-[acyl-carrier-protein]:NAD+ oxidoreductase (EC 1.3.1.9), no gene assigned. KEGG R01403; MetaNetX MNXR106970.
- R-3-hydroxypalmitoyl-acyl-carrierprotein- <=> H2O + 2-Hexadecenoyl-[acyl-carrier protein] in the cytosol. (3R)-3-Hydroxypalmitoyl-[acyl-carrier protein] hydro-lyase (EC 4.2.1.59), encoded by SGB_006__k141_27592_3 or SGB_006__k141_45597_4 or SGB_006__k141_5325_1.
- H+ + NADH + (2E)-Octadecenoyl-[acp] => NAD + Stearoyl-[acyl-carrier protein] in the cytosol. rxn07579 (EC 1.3.1.9), no gene assigned. KEGG R07765; MetaNetX MNXR111353.
- H2O + Stearoyl-[acyl-carrier protein] => H+ + ACP + ocdca in the cytosol. RXN-9548 (EC 3.1.2.14), no gene assigned.
- ATP + CoA + ocdca => PPi + H+ + AMP + strcoa in the cytosol. acyl-coenzyme A ligase (EC 6.2.1.2, 6.2.1.3), encoded by SGB_006__k141_14574_10 or SGB_006__k141_26827_2 or SGB_006__k141_30010_7 or SGB_006__k141_45418_13 or SGB_006__k141_46508_5. MetaNetX MNXR99164.
- H+ + Malonyl-acyl-carrierprotein- + cis-dec-3-enoyl-[acyl-carrier protein] => CO2 + ACP + 3-oxo-cis-dodec-5-enoyl-[acyl-carrier protein] in the cytosol. 3-oxoacyl-[acyl-carrier-protein] synthase (n-C12:1) (EC 2.3.1.179, 2.3.1.41), encoded by SGB_006__k141_29131_1 or SGB_006__k141_39904_1 or SGB_006__k141_48981_3.
- H+ + NADPH + 3-oxo-cis-dodec-5-enoyl-[acyl-carrier protein] <=> NADP + (R)-3-hydroxy-cis-dodec-5-enoyl-[acyl-carrier protein] in the cytosol. 3-oxoacyl-[acyl-carrier-protein] reductase (n-C12:1) (EC 1.1.1.100), encoded by SGB_006__k141_29131_2 or SGB_006__k141_48981_1.
- (R)-3-hydroxy-cis-dodec-5-enoyl-[acyl-carrier protein] => H2O + trans-3-cis-5-dodecenoyl-[acyl-carrier protein] in the cytosol. 3-hydroxyacyl-[acyl-carrier-protein] dehydratase (n-C12:1) (EC 4.2.1.59), encoded by SGB_006__k141_27592_3 or SGB_006__k141_45597_4 or SGB_006__k141_5325_1.
- H+ + NADH + trans-3-cis-5-dodecenoyl-[acyl-carrier protein] <=> NAD + cis-dodec-5-enoyl-[acyl-carrier protein] in the cytosol. enoyl-[acyl-carrier-protein] reductase (NADH) (n-C12:1) (EC 1.3.1.9), no gene assigned.
- H+ + Malonyl-acyl-carrierprotein- + cis-dodec-5-enoyl-[acyl-carrier protein] => CO2 + ACP + 3-oxo-cis-myristol-7-eoyl-[acyl-carrier protein] in the cytosol. 3-oxoacyl-[acyl-carrier-protein] synthase (n-C14:1) (EC 2.3.1.179, 2.3.1.41), encoded by SGB_006__k141_29131_1 or SGB_006__k141_39904_1 or SGB_006__k141_48981_3.
- H+ + NADPH + 3-oxo-cis-myristol-7-eoyl-[acyl-carrier protein] <=> NADP + (R)-3-hydroxy-cis-myristol-7-eoyl-[acyl-carrier protein] in the cytosol. 3-oxoacyl-[acyl-carrier-protein] reductase (n-C14:1) (EC 1.1.1.100), encoded by SGB_006__k141_29131_2 or SGB_006__k141_48981_1.
- (R)-3-hydroxy-cis-myristol-7-eoyl-[acyl-carrier protein] => H2O + trans-3-cis-7-myristoleoyl-[acyl-carrier protein] in the cytosol. 3-hydroxyacyl-[acyl-carrier-protein] dehydratase (n-C14:1) (EC 4.2.1.59), encoded by SGB_006__k141_27592_3 or SGB_006__k141_45597_4 or SGB_006__k141_5325_1.
- H+ + NADH + trans-3-cis-7-myristoleoyl-[acyl-carrier protein] <=> NAD + Tetradecenoyl-ACP in the cytosol. enoyl-[acyl-carrier-protein] reductase (NADH) (n-C14:1) (EC 1.3.1.9), no gene assigned.
- H+ + Malonyl-acyl-carrierprotein- + Tetradecenoyl-ACP => CO2 + ACP + 3-oxo-cis-palm-9-eoyl-[acyl-carrier protein] in the cytosol. 3-oxoacyl-[acyl-carrier-protein] synthase (n-C16:1) (EC 2.3.1.179, 2.3.1.41), encoded by SGB_006__k141_29131_1 or SGB_006__k141_39904_1 or SGB_006__k141_48981_3.
- H+ + NADPH + 3-oxo-cis-palm-9-eoyl-[acyl-carrier protein] <=> NADP + (R)-3-hydroxy-cis-palm-9-eoyl-[acyl-carrier protein] in the cytosol. 3-oxoacyl-[acyl-carrier-protein] reductase (n-C16:1) (EC 1.1.1.100), encoded by SGB_006__k141_29131_2 or SGB_006__k141_48981_1.
- (R)-3-hydroxy-cis-palm-9-eoyl-[acyl-carrier protein] => H2O + trans-3-cis-9-palmitoleoyl-[acyl-carrier protein] in the cytosol. 3-hydroxyacyl-[acyl-carrier-protein] dehydratase (n-C16:1) (EC 4.2.1.59), encoded by SGB_006__k141_27592_3 or SGB_006__k141_45597_4 or SGB_006__k141_5325_1.
- H+ + NADH + trans-3-cis-9-palmitoleoyl-[acyl-carrier protein] <=> NAD + Hexadecenoyl-ACP in the cytosol. enoyl-[acyl-carrier-protein] reductase (NADH) (n-C16:1) (EC 1.3.1.9), no gene assigned.
- H+ + Malonyl-acyl-carrierprotein- + Hexadecenoyl-ACP => CO2 + ACP + 3-oxo-cis-vacc-11-enoyl-[acyl-carrier protein] in the cytosol. 3-oxoacyl-[acyl-carrier-protein] synthase (n-C18:1) (EC 2.3.1.179, 2.3.1.41), encoded by SGB_006__k141_29131_1 or SGB_006__k141_39904_1 or SGB_006__k141_48981_3.
- H+ + NADPH + 3-oxo-cis-vacc-11-enoyl-[acyl-carrier protein] <=> NADP + (R)-3-hydroxy-cis-vacc-11-enoyl-[acyl-carrier protein] in the cytosol. 3-oxoacyl-[acyl-carrier-protein] reductase (n-C18:1) (EC 1.1.1.100), encoded by SGB_006__k141_29131_2 or SGB_006__k141_48981_1.
- (R)-3-hydroxy-cis-vacc-11-enoyl-[acyl-carrier protein] => H2O + trans-3-cis-11-vacceoyl-[acyl-carrier protein] in the cytosol. 3-hydroxyacyl-[acyl-carrier-protein] dehydratase (n-C18:1) (EC 4.2.1.59), encoded by SGB_006__k141_27592_3 or SGB_006__k141_45597_4 or SGB_006__k141_5325_1.
- H+ + NADH + trans-3-cis-11-vacceoyl-[acyl-carrier protein] <=> NAD + Octadecenoyl-ACP in the cytosol. enoyl-[acyl-carrier-protein] reductase (NADH) (n-C18:1) (EC 1.3.1.9), no gene assigned.
- ATP [cytosol] + CoA [cytosol] + H+ [extracellular space] + Decanoate [extracellular space] => PPi [cytosol] + 2 H+ [cytosol] + AMP [cytosol] + Decanoyl-CoA [cytosol]. fatty-acid-CoA ligase (decanoate transport via vectoral Co-A coupling) (EC 6.2.1.2, 6.2.1.3), encoded by SGB_006__k141_14574_10 or SGB_006__k141_26827_2 or SGB_006__k141_30010_7 or SGB_006__k141_45418_13 or SGB_006__k141_46508_5.
- ATP [cytosol] + CoA [cytosol] + H+ [extracellular space] + ddca [extracellular space] => PPi [cytosol] + 2 H+ [cytosol] + AMP [cytosol] + Lauroyl-CoA [cytosol]. fatty-acid-CoA ligase (dodecanoate transport via vectoral Co-A coupling) (EC 6.2.1.2, 6.2.1.3), encoded by SGB_006__k141_14574_10 or SGB_006__k141_26827_2 or SGB_006__k141_30010_7 or SGB_006__k141_45418_13 or SGB_006__k141_46508_5.
- ATP [cytosol] + CoA [cytosol] + H+ [extracellular space] + Myristic acid [extracellular space] => PPi [cytosol] + 2 H+ [cytosol] + AMP [cytosol] + Myristoyl-CoA [cytosol]. fatty-acid-CoA ligase (tetradecanoate transport via vectoral Co-A coupling) (EC 6.2.1.2, 6.2.1.3), encoded by SGB_006__k141_14574_10 or SGB_006__k141_26827_2 or SGB_006__k141_30010_7 or SGB_006__k141_45418_13 or SGB_006__k141_46508_5.
- ATP [cytosol] + CoA [cytosol] + H+ [extracellular space] + tetradecenoate [extracellular space] => PPi [cytosol] + H+ [cytosol] + AMP [cytosol] + Tetradecenoyl-CoA [cytosol]. fatty-acid-CoA ligase (tetradecenoate transport via vectoral Co-A coupling) (EC 6.2.1.2, 6.2.1.3), encoded by SGB_006__k141_14574_10 or SGB_006__k141_26827_2 or SGB_006__k141_30010_7 or SGB_006__k141_45418_13 or SGB_006__k141_46508_5.
- ATP [cytosol] + CoA [cytosol] + H+ [extracellular space] + Palmitate [extracellular space] => PPi [cytosol] + 2 H+ [cytosol] + AMP [cytosol] + Palmitoyl-CoA [cytosol]. fatty-acid-CoA ligase (hexadecanoate transport via vectoral Co-A coupling) (EC 6.2.1.2, 6.2.1.3), encoded by SGB_006__k141_14574_10 or SGB_006__k141_26827_2 or SGB_006__k141_30010_7 or SGB_006__k141_45418_13 or SGB_006__k141_46508_5.
- ATP [cytosol] + CoA [cytosol] + H+ [extracellular space] + hexadecenoate [extracellular space] => PPi [cytosol] + H+ [cytosol] + AMP [cytosol] + Hexadecenoyl-CoA [cytosol]. fatty-acid-CoA ligase (hexadecenoate transport via vectoral Co-A coupling) (EC 6.2.1.2, 6.2.1.3), encoded by SGB_006__k141_14574_10 or SGB_006__k141_26827_2 or SGB_006__k141_30010_7 or SGB_006__k141_45418_13 or SGB_006__k141_46508_5.
- ATP [cytosol] + CoA [cytosol] + H+ [extracellular space] + ocdca [extracellular space] => PPi [cytosol] + 2 H+ [cytosol] + AMP [cytosol] + strcoa [cytosol]. fatty-acid-CoA ligase (octadecanoate transport via vectoral Co-A coupling) (EC 6.2.1.2, 6.2.1.3), encoded by SGB_006__k141_14574_10 or SGB_006__k141_26827_2 or SGB_006__k141_30010_7 or SGB_006__k141_45418_13 or SGB_006__k141_46508_5.
- ATP [cytosol] + CoA [cytosol] + H+ [extracellular space] + octadecenoate [extracellular space] => PPi [cytosol] + H+ [cytosol] + AMP [cytosol] + Octadecenoyl-CoA [cytosol]. fatty-acid-CoA ligase (octadecenoate transport via vectoral Co-A coupling) (EC 6.2.1.2, 6.2.1.3), encoded by SGB_006__k141_14574_10 or SGB_006__k141_26827_2 or SGB_006__k141_30010_7 or SGB_006__k141_45418_13 or SGB_006__k141_46508_5.
- ATP [cytosol] + CoA [cytosol] + H+ [extracellular space] + Hexanoate [extracellular space] => PPi [cytosol] + 2 H+ [cytosol] + AMP [cytosol] + Hexanoyl-CoA [cytosol]. fatty-acid-CoA ligase (hexanoate transport via vectoral Co-A coupling) (EC 6.2.1.2, 6.2.1.3), encoded by SGB_006__k141_14574_10 or SGB_006__k141_26827_2 or SGB_006__k141_30010_7 or SGB_006__k141_45418_13 or SGB_006__k141_46508_5.
- ATP [cytosol] + CoA [cytosol] + H+ [extracellular space] + octanoate [extracellular space] => PPi [cytosol] + 2 H+ [cytosol] + AMP [cytosol] + Octanoyl-CoA [cytosol]. fatty-acid-CoA ligase (octanoate transport via vectoral Co-A coupling) (EC 6.2.1.2, 6.2.1.3), encoded by SGB_006__k141_14574_10 or SGB_006__k141_26827_2 or SGB_006__k141_30010_7 or SGB_006__k141_45418_13 or SGB_006__k141_46508_5.
- ATP + CoA + octadecynoate => PPi + AMP + Octadecynoyl-CoA in the cytosol. fatty-acid--CoA ligase (octadecynoate) (EC 6.2.1.2, 6.2.1.3), encoded by SGB_006__k141_14574_10 or SGB_006__k141_26827_2 or SGB_006__k141_30010_7 or SGB_006__k141_45418_13 or SGB_006__k141_46508_5.
- H2O + Octadecanoyl-ACP => H+ + ACP + ocdca in the cytosol. fatty-acyl-ACP hydrolase (EC 3.1.2.14), no gene assigned.
- ATP + CoA + Fatty acid (Iso-C16:1) <=> PPi + H+ + AMP + Iso-C16:1 CoA in the cytosol. fatty-acid--CoA ligase (Iso-C16:1) (EC 6.2.1.2, 6.2.1.3), encoded by SGB_006__k141_14574_10 or SGB_006__k141_26827_2 or SGB_006__k141_30010_7 or SGB_006__k141_45418_13 or SGB_006__k141_46508_5.
- ATP + CoA + Fatty acid (Anteiso-C17:1) <=> PPi + H+ + AMP + Anteiso-C17:1 CoA in the cytosol. fatty-acid--CoA ligase (anteiso-C17:1) (EC 6.2.1.2, 6.2.1.3), encoded by SGB_006__k141_14574_10 or SGB_006__k141_26827_2 or SGB_006__k141_30010_7 or SGB_006__k141_45418_13 or SGB_006__k141_46508_5.
- ATP + CoA + Fatty acid (Iso-C17:1) <=> PPi + H+ + AMP + Iso-C17:1 CoA in the cytosol. fatty-acid--CoA ligase (Iso-C17:1) (EC 6.2.1.2, 6.2.1.3), encoded by SGB_006__k141_14574_10 or SGB_006__k141_26827_2 or SGB_006__k141_30010_7 or SGB_006__k141_45418_13 or SGB_006__k141_46508_5.
- ATP + CoA + fa1 => PPi + AMP + Iso-C14:0 CoA in the cytosol. fatty-acid--CoA ligase (Iso-C14:0) (EC 6.2.1.2, 6.2.1.3), encoded by SGB_006__k141_14574_10 or SGB_006__k141_26827_2 or SGB_006__k141_30010_7 or SGB_006__k141_45418_13 or SGB_006__k141_46508_5.
- ATP + CoA + fa4 => PPi + AMP + Anteiso-C15:0 CoA in the cytosol. fatty-acid--CoA ligase (anteiso-C15:0) (EC 6.2.1.2, 6.2.1.3), encoded by SGB_006__k141_14574_10 or SGB_006__k141_26827_2 or SGB_006__k141_30010_7 or SGB_006__k141_45418_13 or SGB_006__k141_46508_5.
- ATP + CoA + fa3 => PPi + AMP + Iso-C15:0 CoA in the cytosol. fatty-acid--CoA ligase (Iso-C15:0) (EC 6.2.1.2, 6.2.1.3), encoded by SGB_006__k141_14574_10 or SGB_006__k141_26827_2 or SGB_006__k141_30010_7 or SGB_006__k141_45418_13 or SGB_006__k141_46508_5.
- ATP + CoA + fa6 => PPi + AMP + Iso-C16:0 CoA in the cytosol. fatty-acid--CoA ligase (Iso-C16:0) (EC 6.2.1.2, 6.2.1.3), encoded by SGB_006__k141_14574_10 or SGB_006__k141_26827_2 or SGB_006__k141_30010_7 or SGB_006__k141_45418_13 or SGB_006__k141_46508_5.
- ATP + CoA + fa11 => PPi + AMP + Iso-C17:0 CoA in the cytosol. fatty-acid--CoA ligase (Iso-C17:0) (EC 6.2.1.2, 6.2.1.3), encoded by SGB_006__k141_14574_10 or SGB_006__k141_26827_2 or SGB_006__k141_30010_7 or SGB_006__k141_45418_13 or SGB_006__k141_46508_5.
- ATP + CoA + Oleate => PPi + H+ + AMP + cis-octadec-9-enoyl-coa in the cytosol. acyl coa transferase (c18:1(c9)) (EC 6.2.1.2, 6.2.1.3), encoded by SGB_006__k141_14574_10 or SGB_006__k141_26827_2 or SGB_006__k141_30010_7 or SGB_006__k141_45418_13 or SGB_006__k141_46508_5. MetaNetX MNXR122919.
- 12 H+ + 8 NADPH + 4 Malonyl-acyl-carrierprotein- + Iso-C6:0 ACP => 4 H2O + 4 CO2 + 8 NADP + 4 ACP + Iso-C14:0 ACP in the cytosol. b-ketoacyl synthetase (Iso-C14:0) (EC 2.3.1.179, 2.3.1.41), encoded by SGB_006__k141_29131_1 or SGB_006__k141_39904_1 or SGB_006__k141_48981_3.
- 12 H+ + 8 NADPH + 4 Malonyl-acyl-carrierprotein- + Iso-C7:0 ACP => 4 H2O + 4 CO2 + 8 NADP + 4 ACP + iso-C15:0 ACP in the cytosol. b-ketoacyl synthetase (Iso-C15:0) (EC 2.3.1.179, 2.3.1.41), encoded by SGB_006__k141_29131_1 or SGB_006__k141_39904_1 or SGB_006__k141_48981_3.
- 15 H+ + 10 NADPH + 5 Malonyl-acyl-carrierprotein- + Fatty Acid (n-C5:0 ACP) => 5 H2O + 5 CO2 + 10 NADP + 5 ACP + pentadecanoyl-ACP (n-C15:0ACP) in the cytosol. b-ketoacyl synthetase (C15:0) (EC 2.3.1.179, 2.3.1.41), encoded by SGB_006__k141_29131_1 or SGB_006__k141_39904_1 or SGB_006__k141_48981_3.
- 15 H+ + 10 NADPH + 5 Malonyl-acyl-carrierprotein- + Iso-C6:0 ACP => 5 H2O + 5 CO2 + 10 NADP + 5 ACP + Iso-C16:0 ACP in the cytosol. b-ketoacyl synthetase (Iso-C16:0) (EC 2.3.1.179, 2.3.1.41), encoded by SGB_006__k141_29131_1 or SGB_006__k141_39904_1 or SGB_006__k141_48981_3.
- 18 H+ + 12 NADPH + 6 Malonyl-acyl-carrierprotein- + Fatty Acid (n-C5:0 ACP) => 6 H2O + 6 CO2 + 12 NADP + 6 ACP + heptadecanoyl-ACP (n-C17:0ACP) in the cytosol. b-ketoacyl synthetase (C17:0) (EC 2.3.1.179, 2.3.1.41), encoded by SGB_006__k141_29131_1 or SGB_006__k141_39904_1 or SGB_006__k141_48981_3.

Genes: SGB_006__k141_14574_10, SGB_006__k141_26827_2, SGB_006__k141_30010_7, SGB_006__k141_45418_13, SGB_006__k141_46508_5, SGB_006__k141_27592_3, SGB_006__k141_45597_4, SGB_006__k141_5325_1, SGB_006__k141_29131_2, SGB_006__k141_48981_1, SGB_006__k141_13347_2, SGB_006__k141_29131_1, SGB_006__k141_38698_2, SGB_006__k141_39904_1, SGB_006__k141_48981_3, SGB_006__k141_6184_4, SGB_006__k141_8235_1